904144.3 (emmamglass/bacterialvaginosis_interactions): genome-scale metabolic model of Gardnerella greenwoodii 101
File 904144.3.sbml in the GitHub repository emmamglass/bacterialvaginosis_interactions.

The model has 711 reactions, 760 metabolites and 365 genes. Metabolites by compartment: cytosol 690, extracellular 70.
The model file names no subsystems; reactions are grouped by the subsystem or pathway that their identifiers have in BiGG, VMH, KEGG or MetaCyc, so a group may be only a fragment of its pathway.

Subsystems (reactions, genes):
- Reactions with no subsystem: 90, 39
- Exchange and demand reactions: 71, 0
- Transport: 63, 0
- Purine metabolism: 60, 53
- Pyrimidine metabolism: 34, 33
- Fatty acid biosynthesis: 33, 5
- Glycolysis / Gluconeogenesis: 17, 21
- Cysteine and methionine metabolism: 15, 15
- One carbon pool by folate: 14, 9
- Phenylalanine, tyrosine and tryptophan biosynthesis: 14, 13
- Pentose phosphate pathway: 13, 16
- Starch and sucrose metabolism: 12, 13
- Alanine, aspartate and glutamate metabolism: 12, 17
- Arginine and proline metabolism: 12, 10
- Amino sugar and nucleotide sugar metabolism: 11, 11
- Glycine, serine and threonine metabolism: 11, 11
- Porphyrin and chlorophyll metabolism: 11, 11
- Nicotinate and nicotinamide metabolism: 10, 10
- Pantothenate and CoA biosynthesis: 10, 6
- Terpenoid backbone biosynthesis: 9, 6
- Peptidoglycan biosynthesis: 8, 7
- Phenylalanine metabolism: 7, 9
- Thiamine metabolism: 7, 5
- Glycerophospholipid metabolism: 7, 6
- Drug metabolism - other enzymes: 6, 5
- Sphingolipid metabolism: 6, 4
- Fructose and mannose metabolism: 5, 5
- Tyrosine metabolism: 5, 4
- Glycerolipid metabolism: 5, 7
- Folate biosynthesis: 4, 3
- Selenocompound metabolism: 4, 10
- Lysine biosynthesis: 4, 8
- Riboflavin metabolism: 4, 3
- Galactose metabolism: 4, 7
- Pyruvate metabolism: 4, 4
- Propanoate metabolism: 4, 4
- Valine, leucine and isoleucine degradation: 4, 3
- Carbon fixation in photosynthetic organisms: 3, 3
- Methane metabolism: 3, 3
- Streptomycin biosynthesis: 3, 3
- Chloroalkane and chloroalkene degradation: 3, 2
- Valine, leucine and isoleucine biosynthesis: 3, 3
- Vitamin B6 metabolism: 3, 2
- Aminobenzoate degradation: 3, 3
- Citrate cycle (TCA cycle): 3, 4
- D-Glutamine and D-glutamate metabolism: 3, 3
- Taurine and hypotaurine metabolism: 3, 2
- Inositol phosphate metabolism: 2, 1
- Naphthalene degradation: 2, 1
- Fatty Acid Degradation: 2, 2
- Butanoate metabolism: 2, 2
- Ubiquinone and other terpenoid-quinone biosynthesis: 2, 3
- molybdenum cofactor biosynthesis: 2, 4
- Biotin metabolism: 2, 2
- Glutathione metabolism: 2, 1
- D-Alanine metabolism: 2, 4
- Pentose and glucuronate interconversions: 2, 2
- Tryptophan metabolism: 2, 3
- Aminoacyl-tRNA biosynthesis: 2, 4
- Glyoxylate and dicarboxylate metabolism: 2, 3
- Nitrogen metabolism: 2, 4
- Cyanoamino acid metabolism: 2, 1
- hypotaurine degradation: 2, 0
- Carotenoid biosynthesis: 2, 0
- pyoverdine I biosynthesis: 2, 0
- archaetidylserine and archaetidylethanolamine biosynthesis: 2, 0
- Ascorbate and aldarate metabolism: 1, 4
- Glycosphingolipid biosynthesis - ganglio series: 1, 1
- Styrene degradation: 1, 2
- lactose degradation II: 1, 2
- Chlorocyclohexane and chlorobenzene degradation: 1, 1
- Limonene and pinene degradation: 1, 1
- Caprolactam degradation: 1, 1
- Synthesis and degradation of ketone bodies: 1, 1
- N-Glycan biosynthesis: 1, 1
- Histidine metabolism: 1, 1
- superpathway of seleno-compound metabolism: 1, 2
- Sulfur metabolism: 1, 1
- Fatty acid elongation: 1, 1
- cyanate degradation: 1, 1
- Benzoate degradation: 1, 1
- Steroid hormone biosynthesis: 1, 1
- Butirosin and neomycin biosynthesis: 1, 1
- glycerol degradation V: 1, 1
- enterobacterial common antigen biosynthesis: 1, 1
- Phenylpropanoid biosynthesis: 1, 1
- Biosynthesis of ansamycins: 1, 1
- beta-Alanine metabolism: 1, 0
- superpathway of phospholipid biosynthesis I (bacteria): 1, 0
- L-methionine biosynthesis IV (archaea): 1, 0
- cellulose degradation I (cellulosome): 1, 0
- fructoselysine and psicoselysine degradation: 1, 0
- phosphopantothenate biosynthesis III (archaebacteria): 1, 0
- indole-3-acetate degradation: 1, 0
- superpathway of ergosterol biosynthesis I: 1, 0
- poly(ribitol phosphate) wall teichoic acid biosynthesis I (B. subtilis): 1, 0
- iron reduction and absorption: 1, 0
- nitrogen fixation I (ferredoxin): 1, 0
- hydrogen production I: 1, 0

Biomass reaction Biomass Reaction: 0.4 Protein biosynthesis + 0.15 RNA transcription + 0.05 DNA replication + 0.05 Lipid + 0.2 Cell Wall polymer + 0.2 Cofactor Pool + 20 H2O + 20 ATP => Biomass + 20 ADP + 20 Phosphate